A KEGG organism pathway
Organism: Cupriavidus necator NH9 (Prokaryotes > Bacteria > Betaproteobacteria > Cupriavidus)
The steps and any description are KEGG's general ones. This genome's genes are matched to them by orthology.

Reactions:
UDP-N-acetyl-alpha-D-glucosamine => UDP-N-acetyl-3-(1-carboxyvinyl)-D-glucosamine. Phosphoenolpyruvate + UDP-N-acetyl-alpha-D-glucosamine <=> UDP-N-acetyl-3-(1-carboxyvinyl)-D-glucosamine + Orthophosphate (R00660, EC 2.5.1.7). Catalysed by UDP-N-acetylglucosamine 1-carboxyvinyltransferase: BJN34_18315.
UDP-N-acetyl-3-(1-carboxyvinyl)-D-glucosamine => UDP-N-acetylmuramate. UDP-N-acetylmuramate + NAD+ <=> UDP-N-acetyl-3-(1-carboxyvinyl)-D-glucosamine + NADH + H+ (R03191, EC 1.3.1.98). Catalysed by UDP-N-acetylmuramate dehydrogenase: BJN34_16355.
UDP-N-acetylmuramate => UDP-N-acetylmuramoyl-L-alanine. ATP + UDP-N-acetylmuramate + L-Alanine <=> ADP + Orthophosphate + UDP-N-acetylmuramoyl-L-alanine (R03193, EC 6.3.2.8). Catalysed by UDP-N-acetylmuramate--alanine ligase: BJN34_17535.
UDP-N-acetylmuramoyl-L-alanine => UDP-N-acetylmuramoyl-L-alanyl-D-glutamate. ATP + UDP-N-acetylmuramoyl-L-alanine + D-Glutamate <=> ADP + Orthophosphate + UDP-N-acetylmuramoyl-L-alanyl-D-glutamate (R02783, EC 6.3.2.9). Catalysed by UDP-N-acetylmuramoylalanine--D-glutamate ligase: BJN34_17550.
UDP-N-acetylmuramoyl-L-alanyl-gamma-D-glutamyl-L-lysine + D-Alanyl-D-alanine => UDPMurNAc(oyl-L-Ala-D-gamma-Glu-L-Lys-D-Ala-D-Ala). ATP + UDP-N-acetylmuramoyl-L-alanyl-gamma-D-glutamyl-L-lysine + D-Alanyl-D-alanine <=> ADP + Orthophosphate + UDPMurNAc(oyl-L-Ala-D-gamma-Glu-L-Lys-D-Ala-D-Ala) (R04573, EC 6.3.2.10). Catalysed by UDP-N-acetylmuramoyl-tripeptide--D-alanyl-D-alanine ligase: BJN34_17560.
UDPMurNAc(oyl-L-Ala-D-gamma-Glu-L-Lys-D-Ala-D-Ala) + di-trans,poly-cis-Undecaprenyl phosphate => MurAc(oyl-L-Ala-D-gamma-Glu-L-Lys-D-Ala-D-Ala)-diphospho-undecaprenol. UDPMurNAc(oyl-L-Ala-D-gamma-Glu-L-Lys-D-Ala-D-Ala) + di-trans,poly-cis-Undecaprenyl phosphate <=> UMP + MurAc(oyl-L-Ala-D-gamma-Glu-L-Lys-D-Ala-D-Ala)-diphospho-undecaprenol (R05629, EC 2.7.8.13). Catalysed by phospho-N-acetylmuramoyl-pentapeptide-transferase: BJN34_17555.
MurAc(oyl-L-Ala-D-gamma-Glu-L-Lys-D-Ala-D-Ala)-diphospho-undecaprenol => Undecaprenyl-diphospho-N-acetylmuramoyl-(N-acetylglucosamine)-L-alanyl-gamma-D-glutamyl-L-lysyl-D-alanyl-D-alanine. MurAc(oyl-L-Ala-D-gamma-Glu-L-Lys-D-Ala-D-Ala)-diphospho-undecaprenol + UDP-N-acetyl-alpha-D-glucosamine <=> Undecaprenyl-diphospho-N-acetylmuramoyl-(N-acetylglucosamine)-L-alanyl-gamma-D-glutamyl-L-lysyl-D-alanyl-D-alanine + UDP (R05662, EC 2.4.1.227). Catalysed by UDP-N-acetylglucosamine--N-acetylmuramyl-(pentapeptide) pyrophosphoryl-undecaprenol N-acetylglucosamine transferase: BJN34_17540.
UDP-N-acetylmuramoyl-L-alanyl-D-glutamate => UDP-N-acetylmuramoyl-L-alanyl-gamma-D-glutamyl-meso-2,6-diaminopimelate. ATP + UDP-N-acetylmuramoyl-L-alanyl-D-glutamate + meso-2,6-Diaminoheptanedioate <=> ADP + Orthophosphate + UDP-N-acetylmuramoyl-L-alanyl-gamma-D-glutamyl-meso-2,6-diaminopimelate (R02788, EC 6.3.2.13). Catalysed by UDP-N-acetylmuramoyl-L-alanyl-D-glutamate--2,6-diaminopimelate ligase: BJN34_17565.
UDP-N-acetylmuramoyl-L-alanyl-gamma-D-glutamyl-meso-2,6-diaminopimelate + D-Alanyl-D-alanine => UDP-N-acetylmuramoyl-L-alanyl-D-glutamyl-6-carboxy-L-lysyl-D-alanyl-D-alanine. ATP + UDP-N-acetylmuramoyl-L-alanyl-gamma-D-glutamyl-meso-2,6-diaminopimelate + D-Alanyl-D-alanine <=> ADP + Orthophosphate + UDP-N-acetylmuramoyl-L-alanyl-D-glutamyl-6-carboxy-L-lysyl-D-alanyl-D-alanine (R04617, EC 6.3.2.10). Catalysed by UDP-N-acetylmuramoyl-tripeptide--D-alanyl-D-alanine ligase: BJN34_17560.
UDP-N-acetylmuramoyl-L-alanyl-D-glutamyl-6-carboxy-L-lysyl-D-alanyl-D-alanine + di-trans,poly-cis-Undecaprenyl phosphate => Undecaprenyl-diphospho-N-acetylmuramoyl-L-alanyl-D-glutamyl-meso-2,6-diaminopimeloyl-D-alanyl-D-alanine. UDP-N-acetylmuramoyl-L-alanyl-D-glutamyl-6-carboxy-L-lysyl-D-alanyl-D-alanine + di-trans,poly-cis-Undecaprenyl phosphate <=> UMP + Undecaprenyl-diphospho-N-acetylmuramoyl-L-alanyl-D-glutamyl-meso-2,6-diaminopimeloyl-D-alanyl-D-alanine (R05630, EC 2.7.8.13). Catalysed by phospho-N-acetylmuramoyl-pentapeptide-transferase: BJN34_17555.
Undecaprenyl-diphospho-N-acetylmuramoyl-L-alanyl-D-glutamyl-meso-2,6-diaminopimeloyl-D-alanyl-D-alanine => Undecaprenyl-diphospho-N-acetylmuramoyl-(N-acetylglucosamine)-L-alanyl-D-glutamyl-meso-2,6-diaminopimeloyl-D-alanyl-D-alanine. Undecaprenyl-diphospho-N-acetylmuramoyl-L-alanyl-D-glutamyl-meso-2,6-diaminopimeloyl-D-alanyl-D-alanine + UDP-N-acetyl-alpha-D-glucosamine <=> Undecaprenyl-diphospho-N-acetylmuramoyl-(N-acetylglucosamine)-L-alanyl-D-glutamyl-meso-2,6-diaminopimeloyl-D-alanyl-D-alanine + UDP (R05032, EC 2.4.1.227). Catalysed by UDP-N-acetylglucosamine--N-acetylmuramyl-(pentapeptide) pyrophosphoryl-undecaprenol N-acetylglucosamine transferase: BJN34_17540.
UDP-N-acetyl-3-(1-carboxyvinyl)-D-glucosamine => UDP-N-acetylmuramate. UDP-N-acetylmuramate + NADP+ <=> UDP-N-acetyl-3-(1-carboxyvinyl)-D-glucosamine + NADPH + H+ (R03192, EC 1.3.1.98). Catalysed by UDP-N-acetylmuramate dehydrogenase: BJN34_16355.
D-Alanine <=> D-Alanyl-D-alanine. ATP + 2 D-Alanine <=> ADP + Orthophosphate + D-Alanyl-D-alanine (R01150, EC 6.3.2.4). Catalysed by D-alanine-D-alanine ligase: BJN34_17530.
trans,trans-Farnesyl diphosphate => di-trans,poly-cis-Undecaprenyl diphosphate. trans,trans-Farnesyl diphosphate + 8 Isopentenyl diphosphate <=> di-trans,poly-cis-Undecaprenyl diphosphate + 8 Diphosphate (R06447, EC 2.5.1.31). Catalysed by undecaprenyl diphosphate synthase: BJN34_10460.
di-trans,poly-cis-Undecaprenyl diphosphate => di-trans,poly-cis-Undecaprenyl phosphate. di-trans,poly-cis-Undecaprenyl diphosphate + H2O <=> di-trans,poly-cis-Undecaprenyl phosphate + Orthophosphate (R05627, EC 3.6.1.27). Catalysed by undecaprenyl-diphosphatase: BJN34_15420.

Other genes on the map:
BJN34_16850: monofunctional biosynthetic peptidoglycan transglycosylase [K03814; EC 2.4.99.28]
BJN34_08750: penicillin-binding protein [K05366; EC 2.4.99.28, 3.4.16.4]
BJN34_18430: penicillin-binding protein [K05366; EC 2.4.99.28, 3.4.16.4]
BJN34_32385: penicillin-binding protein [K05366; EC 2.4.99.28, 3.4.16.4]
BJN34_33280: penicillin-binding protein [K05366; EC 2.4.99.28, 3.4.16.4]
BJN34_19605: penicillin-binding protein 1C [K05367; EC 2.4.99.28]
BJN34_17545: cell division protein FtsW [K03588; EC 2.4.99.28]
BJN34_00490: rod shape-determining protein RodA [K05837; EC 2.4.99.28]
BJN34_00485: penicillin-binding protein 2 [K05515; EC 3.4.16.4]
BJN34_17570: cell division protein [K03587; EC 3.4.16.4]
BJN34_01800: peptidase [K07258; EC 3.4.16.4]
BJN34_03465: D-alanyl-D-alanine carboxypeptidase/D-alanyl-D-alanine-endopeptidase [K07259; EC 3.4.16.4, 3.4.21.-]

The pathway described above: Peptidoglycan biosynthesis - Cupriavidus necator NH9
KEGG pathway cuh00550
Class: Metabolism > Glycan biosynthesis and metabolism
